One subsystem of EMBL GEMs Selenomonas ruminantium subsp lactilytica TAM6421, a genome-scale metabolic model of Selenomonas ruminantium subsp lactilytica TAM6421: 16 reactions and 6 genes.
The model file names no subsystems; reactions are grouped by the subsystem or pathway that their identifiers have in BiGG, VMH, KEGG or MetaCyc, so a group may be only a fragment of its pathway.

- 2-Dehydro-D-gluconate [extracellular space] <=> 2-Dehydro-D-gluconate [periplasm]. Ketogluconate transport via diffusion  extracellular to periplasm, no gene assigned.
- Arsenate [extracellular space] <=> Arsenate [periplasm]. Arsenate transporter (extracellular to periplasm), encoded by WP_014424703.1.
- Benzoate [extracellular space] <=> Benzoate [periplasm]. Benzoate transport via diffusion (extracellular to periplasm), encoded by WP_014424703.1.
- Chromate [extracellular space] <=> Chromate [periplasm]. Cromate transport via diffusion (extracellular to periplasm), encoded by WP_014424703.1.
- Fe-enterobactin [extracellular space] + H+ [periplasm] => H+ [cytosol] + Fe-enterobactin [periplasm]. Fe-enterobactin transport via ton system (extracellular), no gene assigned.
- Guanine [extracellular space] <=> Guanine [periplasm]. Guanine transport via diffusion (extracellular to periplasm), encoded by WP_014424703.1.
- Hexadecanoate (n-C16:0) [extracellular space] => Hexadecanoate (n-C16:0) [periplasm]. Hexadecanoate transport via facilitated irreversible diffusion (extracellular to periplasm), no gene assigned.
- 4-Hydroxyphenylacetate [extracellular space] <=> 4-Hydroxyphenylacetate [periplasm]. 4-hydroxyphenylacetate transport via diffusion (extracellular to periplasm), encoded by WP_014430947.1.
- KDO(2)-lipid IV(A) [periplasm] => KDO(2)-lipid IV(A) [extracellular space]. KDO(2)-lipid IV A transport via vector (periplasm to extracellular), no gene assigned.
- Oxalate [extracellular space] <=> Oxalate [periplasm]. Oxalate:Formate antiporter (extracellular to periplasm), encoded by WP_014424703.1.
- Protoheme [periplasm] => Protoheme [extracellular space]. Protoheme transport irreversible out via diffusion (periplasm to extracellular), no gene assigned.
- Toluene [extracellular space] <=> Toluene [periplasm]. Toluene  outer membrane porin transport, encoded by WP_014424703.1.
- Novobiocin [extracellular space] <=> Novobiocin [periplasm]. Novobiocin transport via diffusion (extracellular to periplasm), spontaneous (no gene).
- H+ [periplasm] + Novobiocin [periplasm] => H+ [cytosol] + Novobiocin [extracellular space]. Novobiocin transport via TolC system, encoded by (WP_014423887.1 and WP_014425263.1 and WP_050992735.1) or (WP_014423887.1 and WP_014425737.1 and WP_050992735.1).
- Rifampin [extracellular space] <=> Rifampin [periplasm]. Rifampin transport via diffusion (extracellular to periplasm), spontaneous (no gene).
- H+ [periplasm] + Rifampin [periplasm] => H+ [cytosol] + Rifampin [extracellular space]. Rifampin transport via TolC system, encoded by (WP_014423887.1 and WP_014425263.1 and WP_050992735.1) or (WP_014423887.1 and WP_014425737.1 and WP_050992735.1).

Subsystem: Transport, Outer Membrane